Microbial metabolism in diverse environments - Azotobacter chroococcum (part 2 of 2)
KEGG pathway acx01120
Organism: Azotobacter chroococcum (Prokaryotes > Bacteria > other Gammaproteobacteria > Azotobacter)
Genes are placed on KEGG's reference pathway by orthology. The organism may not use every step.

Further reactions:
Pyruvate + Succinate semialdehyde <=> 2,4-Dihydroxyhept-2-enedioate. Succinate semialdehyde + Pyruvate <=> 2,4-Dihydroxyhept-2-enedioate (R01647, EC 4.1.2.52). Catalysed by 4-hydroxy-2-oxoheptanedioate aldolase: Achr_32370, hpaI2 (Achr_4960).
Succinate semialdehyde <=> Succinate. Succinate semialdehyde + NAD+ + H2O <=> Succinate + NADH + H+ (R00713, EC 1.2.1.16). Catalysed by succinate-semialdehyde dehydrogenase / glutarate-semialdehyde dehydrogenase: gabD.
Succinate semialdehyde <=> Succinate. Succinate semialdehyde + NADP+ + H2O <=> Succinate + NADPH + H+ (R00714, EC 1.2.1.16, 1.2.1.79). Catalysed by succinate-semialdehyde dehydrogenase / glutarate-semialdehyde dehydrogenase: gabD.
(S)-3-Hydroxybutanoyl-CoA <=> Acetoacetyl-CoA. (S)-3-Hydroxybutanoyl-CoA + NADP+ <=> Acetoacetyl-CoA + NADPH + H+ (R01976, EC 1.1.1.157). Catalysed by 3-hydroxybutyryl-CoA dehydrogenase: hbd, paac1, paaC, Achr_39910.
L-Glutamate <=> L-Glutamine. 2 L-Glutamate + NADP+ <=> L-Glutamine + 2-Oxoglutarate + NADPH + H+ (R00114, EC 1.4.1.13). Catalysed by glutamate synthase (NADPH) large chain: gltB; glutamate synthase (NADPH) small chain: gltD.
L-Glutamate <=> 2-Oxoglutarate. L-Glutamate + NAD+ + H2O <=> 2-Oxoglutarate + Ammonia + NADH + H+ (R00243, EC 1.4.1.2). Catalysed by glutamate dehydrogenase: Achr_14570.
2-Oxoglutarate <=> Succinyl-CoA. 2-Oxoglutarate + CoA + NAD+ <=> Succinyl-CoA + CO2 + NADH + H+ (R08549, EC 1.2.1.105). Catalysed by 2-oxoglutarate dehydrogenase E1 component: sucA (Achr_18090); dihydrolipoyl dehydrogenase: lpdA; 2-oxoglutarate dehydrogenase E2 component (dihydrolipoamide succinyltransferase): sucB (Achr_18100).
4-Aminobutanoate <=> Succinate semialdehyde. 4-Aminobutanoate + 2-Oxoglutarate <=> Succinate semialdehyde + L-Glutamate (R01648, EC 2.6.1.19). Catalysed by 5-aminovalerate/4-aminobutyrate aminotransferase: gabT.
L-Glutamate <=> L-Glutamyl-tRNA(Glu). tRNA(Glu) + L-Glutamate + ATP <=> L-Glutamyl-tRNA(Glu) + Diphosphate + AMP (R05578, EC 6.1.1.17). Catalysed by glutamyl-tRNA synthetase: gltX (Achr_24800).
L-Glutamyl-tRNA(Glu) <=> (S)-4-Amino-5-oxopentanoate. L-Glutamyl-tRNA(Glu) + NADPH + H+ <=> (S)-4-Amino-5-oxopentanoate + tRNA(Glu) + NADP+ (R04109, EC 1.2.1.70). Catalysed by glutamyl-tRNA reductase: hemA (Achr_9000).
(S)-4-Amino-5-oxopentanoate <=> 5-Aminolevulinate. 5-Aminolevulinate <=> (S)-4-Amino-5-oxopentanoate (R02272, EC 5.4.3.8). Catalysed by glutamate-1-semialdehyde 2,1-aminomutase: hemL (Achr_32480).
5-Aminolevulinate <=> Porphobilinogen. 2 5-Aminolevulinate <=> Porphobilinogen + 2 H2O (R00036, EC 4.2.1.24). Catalysed by porphobilinogen synthase: hemB (Achr_36810).
Porphobilinogen <=> Hydroxymethylbilane. 4 Porphobilinogen + H2O <=> Hydroxymethylbilane + 4 Ammonia (R00084, EC 2.5.1.61). Catalysed by hydroxymethylbilane synthase: hemC (Achr_36950).
Hydroxymethylbilane <=> Uroporphyrinogen III. Hydroxymethylbilane <=> Uroporphyrinogen III + H2O (R03165, EC 4.2.1.75). Catalysed by uroporphyrinogen-III synthase: hemD (Achr_36940).
Uroporphyrinogen III <=> Precorrin 2. 2 S-Adenosyl-L-methionine + Uroporphyrinogen III <=> 2 S-Adenosyl-L-homocysteine + Precorrin 2 (R03194, EC 2.1.1.107). Catalysed by uroporphyrin-III C-methyltransferase / precorrin-2 dehydrogenase / sirohydrochlorin ferrochelatase: cobA (Achr_19570); uroporphyrin-III C-methyltransferase: nasH (Achr_23220); uroporphyrin-III C-methyltransferase: Achr_36930.
Precorrin 2 <=> Sirohydrochlorin. Precorrin 2 + NAD+ <=> Sirohydrochlorin + NADH + H+ (R03947, EC 1.3.1.76). Catalysed by uroporphyrin-III C-methyltransferase / precorrin-2 dehydrogenase / sirohydrochlorin ferrochelatase: cobA.
Isocitrate <=> Glyoxylate. Isocitrate <=> Succinate + Glyoxylate (R00479, EC 4.1.3.1). Catalysed by isocitrate/methylisocitrate lyase: Achr_19360.
3-Phospho-D-glycerate <=> 3-Phosphonooxypyruvate. 3-Phospho-D-glycerate + NAD+ <=> 3-Phosphonooxypyruvate + NADH + H+ (R01513, EC 1.1.1.95). Catalysed by D-3-phosphoglycerate dehydrogenase / 2-oxoglutarate reductase: Achr_10500, serA (Achr_3760).
D-Glyceraldehyde 3-phosphate <=> 3-Phospho-D-glycerate. D-Glyceraldehyde 3-phosphate + NADP+ + H2O <=> 3-Phospho-D-glycerate + NADPH + H+ (R01058, EC 1.2.1.9). Catalysed by glyceraldehyde-3-phosphate dehydrogenase (NADP+): Achr_22280.
D-Ribose 5-phosphate <=> 5-Phospho-alpha-D-ribose 1-diphosphate. ATP + D-Ribose 5-phosphate <=> AMP + 5-Phospho-alpha-D-ribose 1-diphosphate (R01049, EC 2.7.6.1). Catalysed by ribose-phosphate pyrophosphokinase: Achr_5240, prsA (Achr_8940).
N6-Hydroxy-L-lysine <=> N6-Acetyl-N6-hydroxy-L-lysine. Acetyl-CoA + N6-Hydroxy-L-lysine <=> CoA + N6-Acetyl-N6-hydroxy-L-lysine (R03168, EC 2.3.1.102). Catalysed by acetyl CoA:N6-hydroxylysine acetyl transferase: Achr_f2190.
L-Serine <=> O-Acetyl-L-serine. L-Serine + Acetyl-CoA <=> O-Acetyl-L-serine + CoA (R00586, EC 2.3.1.30). Catalysed by serine O-acetyltransferase: cysE2 (Achr_10030), nifP (Achr_1510), cysE3 (Achr_24350).
Hydrogen sulfide + O-Acetyl-L-serine <=> Acetate + L-Cysteine. O-Acetyl-L-serine + Hydrogen sulfide <=> L-Cysteine + Acetate (R00897, EC 2.5.1.47). Catalysed by cysteine synthase: cysK (Achr_16500).
L-Serine <=> 5,10-Methylenetetrahydromethanopterin. L-Serine + 5,6,7,8-Tetrahydromethanopterin <=> 5,10-Methylenetetrahydromethanopterin + Glycine + H2O (R09099, EC 2.1.2.1). Catalysed by glycine hydroxymethyltransferase: glyA.
2-Phospho-D-glycerate <=> 3-Phospho-D-glycerate (R01518, EC 5.4.2.12). Catalysed by 2,3-bisphosphoglycerate-independent phosphoglycerate mutase: pgm-2 (Achr_22410), pgm-1 (Achr_36430).
6-Phospho-D-gluconate <=> 6-Phospho-2-dehydro-D-gluconate. 6-Phospho-D-gluconate + NAD+ <=> 6-Phospho-2-dehydro-D-gluconate + NADH + H+ (R02032, EC 1.1.1.43). Catalysed by phosphogluconate 2-dehydrogenase: kguD (Achr_21860).
6-Phospho-D-gluconate <=> 6-Phospho-2-dehydro-D-gluconate. 6-Phospho-D-gluconate + NADP+ <=> 6-Phospho-2-dehydro-D-gluconate + NADPH + H+ (R02034, EC 1.1.1.43). Catalysed by phosphogluconate 2-dehydrogenase: kguD.
alpha-D-Glucose 6-phosphate <=> beta-D-Fructose 6-phosphate (R02740, EC 5.3.1.9). Catalysed by glucose-6-phosphate isomerase: pgi, Achr_25900, Achr_7920.
Toluate <=> cis-1,2-Dihydroxy-4-methylcyclohexa-3,5-diene-1-carboxylate. Toluate + Oxygen + NADPH + H+ <=> cis-1,2-Dihydroxy-4-methylcyclohexa-3,5-diene-1-carboxylate + NADP+ (R05291, EC 1.14.12.-). Catalysed by benzoate/toluate 1,2-dioxygenase subunit alpha: benA; benzoate/toluate 1,2-dioxygenase subunit beta: benB; benzoate/toluate 1,2-dioxygenase reductase component: benC.
cis-1,2-Dihydroxy-4-methylcyclohexa-3,5-diene-1-carboxylate <=> 4-Methylcatechol. cis-1,2-Dihydroxy-4-methylcyclohexa-3,5-diene-1-carboxylate + NADP+ <=> 4-Methylcatechol + CO2 + NADPH + H+ (R05293, EC 1.3.1.67). Catalysed by dihydroxycyclohexadiene carboxylate dehydrogenase: benD.
Homogentisate <=> 4-Maleylacetoacetate. Homogentisate + Oxygen <=> 4-Maleylacetoacetate (R02519, EC 1.13.11.5). Catalysed by homogentisate 1,2-dioxygenase: hmgA (Achr_27470).
4-Maleylacetoacetate <=> 4-Fumarylacetoacetate (R03181, EC 5.2.1.2). Catalysed by maleylacetoacetate isomerase: maiA (Achr_27460).
4-Hydroxybenzoate <=> Phenol. 4-Hydroxybenzoate <=> Phenol + CO2 (R01238, EC 4.1.1.61). Catalysed by flavin prenyltransferase: Achr_18790, ubiX (Achr_33190).
3,4-Dihydroxybenzoate <=> 3-Carboxy-cis,cis-muconate. 3,4-Dihydroxybenzoate + Oxygen <=> 3-Carboxy-cis,cis-muconate (R01631, EC 1.13.11.3). Catalysed by protocatechuate 3,4-dioxygenase, alpha subunit: pcaG (Achr_12000); protocatechuate 3,4-dioxygenase, beta subunit: pcaH (Achr_11990).
Formate <=> CO2. Formate + NAD+ <=> H+ + CO2 + NADH (R00519, EC 1.17.1.9). Catalysed by formate dehydrogenase iron-sulfur subunit: fdhH (Achr_37950); formate dehydrogenase subunit gamma: fdhI (Achr_37940).
4-Hydroxybenzoate <=> 3,4-Dihydroxybenzoate. 4-Hydroxybenzoate + Oxygen + NADPH + H+ <=> 3,4-Dihydroxybenzoate + NADP+ + H2O (R01298, EC 1.14.13.2). Catalysed by p-hydroxybenzoate 3-monooxygenase: pobA (Achr_28430).
4-Hydroxybenzoate <=> 4-Hydroxybenzoyl-CoA. 4-Hydroxybenzoyl-CoA + H2O <=> 4-Hydroxybenzoate + CoA (R01301, EC 3.1.2.23). Catalysed by 4-hydroxybenzoyl-CoA thioesterase: ybgC (Achr_12920).
Benzoate <=> (1R,6S)-1,6-Dihydroxycyclohexa-2,4-diene-1-carboxylate. Benzoate + NADPH + H+ + Oxygen <=> (1R,6S)-1,6-Dihydroxycyclohexa-2,4-diene-1-carboxylate + NADP+ (R05622, EC 1.14.12.10). Catalysed by benzoate/toluate 1,2-dioxygenase subunit alpha: benA; benzoate/toluate 1,2-dioxygenase subunit beta: benB; benzoate/toluate 1,2-dioxygenase reductase component: benC.
2,3-Dihydroxytoluene <=> 2-Hydroxy-6-keto-2,4-heptadienoate. 2,3-Dihydroxytoluene + Oxygen <=> 2-Hydroxy-6-keto-2,4-heptadienoate (R04089, EC 1.13.11.2). Catalysed by catechol 2,3-dioxygenase: xylE.
S-(Hydroxymethyl)glutathione <=> S-Formylglutathione. S-(Hydroxymethyl)glutathione + NAD+ <=> S-Formylglutathione + NADH + H+ (R06983, EC 1.1.1.284). Catalysed by S-(hydroxymethyl)glutathione dehydrogenase / alcohol dehydrogenase: Achr_11610.
S-Formylglutathione <=> Formate. S-Formylglutathione + H2O <=> Formate + Glutathione (R00527, EC 3.1.2.12). Catalysed by S-formylglutathione hydrolase: fghA (Achr_11620).
D-Gluconic acid <=> 6-Phospho-D-gluconate. ATP + D-Gluconic acid <=> ADP + 6-Phospho-D-gluconate (R01737, EC 2.7.1.12). Catalysed by gluconokinase: Achr_24000.
2-Keto-D-gluconic acid <=> 6-Phospho-2-dehydro-D-gluconate. ATP + 2-Keto-D-gluconic acid <=> ADP + 6-Phospho-2-dehydro-D-gluconate (R02658, EC 2.7.1.13). Catalysed by dehydrogluconokinase: kguK (Achr_21840).
D-Gluconic acid <=> 2-Keto-D-gluconic acid. D-Gluconic acid + FAD <=> 2-Keto-D-gluconic acid + FADH2 (R01741, EC 1.1.99.3). Catalysed by gluconate 2-dehydrogenase alpha chain: gadh1 (Achr_f930); gluconate 2-dehydrogenase gamma chain: gadh3 (Achr_f940); gluconate 2-dehydrogenase (acceptor) , cytochrome c subunit: gadh2 (Achr_f920).
L-Aspartate 4-semialdehyde <=> (2S,4S)-4-Hydroxy-2,3,4,5-tetrahydrodipicolinate. L-Aspartate 4-semialdehyde + Pyruvate <=> (2S,4S)-4-Hydroxy-2,3,4,5-tetrahydrodipicolinate + H2O (R10147, EC 4.3.3.7). Catalysed by 4-hydroxy-tetrahydrodipicolinate synthase: dapA (Achr_13080).
3-Hydroxypimeloyl-CoA <=> 3-Oxopimeloyl-CoA. 3-Hydroxypimeloyl-CoA + NAD+ <=> 3-Oxopimeloyl-CoA + NADH + H+ (R05305, EC 1.1.1.35). Catalysed by 3-hydroxyacyl-CoA dehydrogenase / enoyl-CoA hydratase / 3-hydroxybutyryl-CoA epimerase / enoyl-CoA isomerase: Achr_26410, fadB.
3-Oxopimeloyl-CoA <=> Glutaryl-CoA. 3-Oxopimeloyl-CoA + CoA <=> Glutaryl-CoA + Acetyl-CoA (R05586, EC 2.3.1.16). Catalysed by acetyl-CoA acyltransferase: fadA.
Xanthine <=> Urate. Xanthine + NAD+ + H2O <=> Urate + NADH + H+ (R02103, EC 1.17.1.4). Catalysed by xanthine dehydrogenase small subunit: xdhA (Achr_24060); xanthine dehydrogenase large subunit: xdhB (Achr_24070).
5-Hydroxyisourate <=> 5-Hydroxy-2-oxo-4-ureido-2,5-dihydro-1H-imidazole-5-carboxylate. 5-Hydroxyisourate + H2O <=> 5-Hydroxy-2-oxo-4-ureido-2,5-dihydro-1H-imidazole-5-carboxylate (R06601, EC 3.5.2.17). Catalysed by 5-hydroxyisourate hydrolase: Achr_24140.
Allantoate <=> (S)-Ureidoglycolate + Urea. Allantoate + H2O <=> (S)-Ureidoglycolate + Urea (R02422, EC 3.5.3.4). Catalysed by allantoicase: Achr_24230.
Urea <=> HCO3- + Ammonia. Urea + 2 H2O <=> HCO3- + 2 Ammonia (R13420, EC 3.5.1.5). Catalysed by urease subunit alpha: ureC (Achr_32270); urease subunit beta: ureB (Achr_32260); urease subunit gamma: ureA (Achr_32250).
Ammonia <=> L-Glutamine. ATP + L-Glutamate + Ammonia <=> ADP + Orthophosphate + L-Glutamine (R00253, EC 6.3.1.2). Catalysed by glutamine synthetase: Achr_13990, Achr_3310, spuB (Achr_3330), glnA (Achr_6100).
Acrylic acid <=> Propenoyl-CoA. Acetyl-CoA + Acrylic acid <=> Acetate + Propenoyl-CoA (R05509, EC 2.8.3.12). Catalysed by glutaconate CoA-transferase, subunit A: pcaI (Achr_12030); glutaconate CoA-transferase, subunit B: pcaJ (Achr_12040).
3'-Phosphoadenylyl sulfate <=> Adenylyl sulfate. 3'-Phosphoadenylyl sulfate + H2O <=> Adenylyl sulfate + Orthophosphate (R00508, EC 3.1.3.7). Catalysed by 3'(2'), 5'-bisphosphate nucleotidase: Achr_35490.
O-Succinyl-L-homoserine + Hydrogen sulfide <=> L-Homocysteine + Succinate (R01288, EC 2.5.1.-). Catalysed by O-succinylhomoserine sulfhydrylase: metZ (Achr_14240).
Hydrogen sulfide <=> Sulfite. Sulfite + 3 NADH + 3 H+ <=> Hydrogen sulfide + 3 NAD+ + 3 H2O (R10146). Catalysed by anaerobic sulfite reductase subunit B: Achr_21060.
Hydrogen sulfide <=> Polysulfide. n Hydrogen sulfide + n Quinone <=> Polysulfide + n Hydroquinone (R10152, EC 1.8.5.4). Catalysed by sulfide:quinone oxidoreductase: Achr_4730.
Polysulfide <=> Polysulfide + Hydrogen sulfide. Hydrogen + Polysulfide(n) <=> Hydrogen sulfide + Polysulfide(n-1) (R10390, EC 1.12.98.4). Catalysed by sulfhydrogenase subunit alpha: hoxH (Achr_4370); sulfhydrogenase subunit delta: hoxY (Achr_4360).
Nitrogen <=> Ammonia. 16 ATP + Nitrogen + 8 Reduced ferredoxin + 8 H+ + 16 H2O <=> 16 Orthophosphate + 16 ADP + 8 Oxidized ferredoxin + 2 Ammonia + Hydrogen (R05185, EC 1.18.6.1). Catalysed by nitrogenase molybdenum-iron protein alpha chain: nifD; nitrogenase iron protein NifH: nifH; nitrogenase molybdenum-iron protein beta chain: nifK.
Thiosulfate <=> Sulfite. Thiosulfate + Cyanide ion <=> Sulfite + Thiocyanate (R01931, EC 2.8.1.1). Catalysed by thiosulfate/3-mercaptopyruvate sulfurtransferase: Achr_16310, Achr_33750; thiosulfate sulfurtransferase: Achr_39480, glpE (Achr_4790).
D-Glucose 1-phosphate <=> UDP-glucose. UTP + D-Glucose 1-phosphate <=> Diphosphate + UDP-glucose (R00289, EC 2.7.7.9). Catalysed by UTP--glucose-1-phosphate uridylyltransferase: galU (Achr_20030).
UDP-glucose <=> UDP-glucuronate. UDP-glucose + H2O + 2 NAD+ <=> UDP-glucuronate + 2 NADH + 2 H+ (R00286, EC 1.1.1.22). Catalysed by UDPglucose 6-dehydrogenase: Achr_17900, Achr_26650, Achr_30340, ugd (Achr_35630).
O-Phospho-L-serine <=> L-Serine. O-Phospho-L-serine + H2O <=> L-Serine + Orthophosphate (R00582, EC 3.1.3.3). Catalysed by phosphoserine phosphatase: serB (Achr_33790).
(R)-Lactate <=> Pyruvate. (R)-Lactate + NAD+ <=> Pyruvate + NADH + H+ (R00704, EC 1.1.1.28). Catalysed by D-lactate dehydrogenase: Achr_34250.
Ethanol <=> Acetaldehyde. Ethanol + NAD+ <=> Acetaldehyde + NADH + H+ (R00754, EC 1.1.1.1). Catalysed by S-(hydroxymethyl)glutathione dehydrogenase / alcohol dehydrogenase: Achr_11610; alcohol dehydrogenase, propanol-preferring: Achr_33250, Achr_490; alcohol dehydrogenase: Achr_33240.
D-Fructose 1-phosphate <=> Glycerone phosphate. D-Fructose 1-phosphate <=> Glycerone phosphate + D-Glyceraldehyde (R02568, EC 4.1.2.13). Catalysed by fructose-bisphosphate aldolase, class II: fba.
alpha-D-Glucose <=> beta-D-Glucose (R01602, EC 5.1.3.3). Catalysed by aldose 1-epimerase: Achr_39800.
beta-D-Glucose <=> beta-D-Glucose 6-phosphate. ATP + beta-D-Glucose <=> ADP + beta-D-Glucose 6-phosphate (R01600, EC 2.7.1.2). Catalysed by glucokinase: glk2 (Achr_27080), Achr_37700, glk (Achr_e1000).
alpha-D-Glucose <=> alpha-D-Glucose 6-phosphate. ATP + alpha-D-Glucose <=> ADP + alpha-D-Glucose 6-phosphate (R01786, EC 2.7.1.2). Catalysed by glucokinase: glk2, Achr_37700, glk.
D-Glucose 1-phosphate <=> alpha-D-Glucose 6-phosphate (R00959, EC 5.4.2.2). Catalysed by phosphomannomutase / phosphoglucomutase: algC (Achr_38610).
Butanal <=> Butanoyl-CoA. Butanal + CoA + NAD+ <=> Butanoyl-CoA + NADH + H+ (R01172, EC 1.2.1.10). Catalysed by acetaldehyde dehydrogenase: mhpF, xylQ.
Benzoyl phosphate <=> Benzoate. Benzoyl phosphate + H2O <=> Benzoate + Orthophosphate (R01421, EC 3.6.1.7). Catalysed by acylphosphatase: Achr_12820.
Cholesterol <=> Cholest-4-en-3-one. Cholesterol + Oxygen <=> Cholest-4-en-3-one + Hydrogen peroxide (R01459, EC 1.1.3.6). Catalysed by cholesterol oxidase: choD (Achr_21660).
Pyridoxamine <=> Pyridoxal. Pyridoxamine + H2O + Oxygen <=> Pyridoxal + Ammonia + Hydrogen peroxide (R01710, EC 1.4.3.5). Catalysed by pyridoxamine 5'-phosphate oxidase: pdxH2 (Achr_15590).
Pyridoxine <=> Pyridoxal. Pyridoxine + Oxygen <=> Pyridoxal + Hydrogen peroxide (R01711, EC 1.4.3.5). Catalysed by pyridoxamine 5'-phosphate oxidase: pdxH2.
L-Homoserine <=> O-Phospho-L-homoserine. ATP + L-Homoserine <=> ADP + O-Phospho-L-homoserine (R01771, EC 2.7.1.39). Catalysed by homoserine kinase type II: thrB (Achr_670).
O-Phospho-L-homoserine <=> L-Threonine. O-Phospho-L-homoserine + H2O <=> L-Threonine + Orthophosphate (R01466, EC 4.2.3.1). Catalysed by threonine synthase: thrC (Achr_10820).
L-Homoserine <=> L-Aspartate 4-semialdehyde. L-Homoserine + NAD+ <=> L-Aspartate 4-semialdehyde + NADH + H+ (R01773, EC 1.1.1.3). Catalysed by homoserine dehydrogenase: hom (Achr_10810).
L-Homoserine <=> L-Aspartate 4-semialdehyde. L-Homoserine + NADP+ <=> L-Aspartate 4-semialdehyde + NADPH + H+ (R01775, EC 1.1.1.3). Catalysed by homoserine dehydrogenase: hom.
L-Homoserine <=> O-Succinyl-L-homoserine. Succinyl-CoA + L-Homoserine <=> CoA + O-Succinyl-L-homoserine (R01777, EC 2.3.1.46). Catalysed by homoserine O-acetyltransferase/O-succinyltransferase: metX (Achr_38480).
3-Hydroxy-9,10-secoandrosta-1,3,5(10)-triene-9,17-dione <=> 3,4-Dihydroxy-9,10-secoandrosta-1,3,5(10)-triene-9,17-dione. 3-Hydroxy-9,10-secoandrosta-1,3,5(10)-triene-9,17-dione + Reduced FMN + Oxygen <=> 3,4-Dihydroxy-9,10-secoandrosta-1,3,5(10)-triene-9,17-dione + FMN + H2O (R09819, EC 1.14.14.12). Catalysed by 3-hydroxy-9,10-secoandrosta-1,3,5(10)-triene-9,17-dione monooxygenase: Achr_27810.
N-Succinyl-LL-2,6-diaminoheptanedioate <=> LL-2,6-Diaminoheptanedioate. N-Succinyl-LL-2,6-diaminoheptanedioate + H2O <=> Succinate + LL-2,6-Diaminoheptanedioate (R02734, EC 3.5.1.18). Catalysed by succinyl-diaminopimelate desuccinylase: dapE (Achr_11120).
LL-2,6-Diaminoheptanedioate <=> meso-2,6-Diaminoheptanedioate (R02735, EC 5.1.1.7). Catalysed by diaminopimelate epimerase: dapF (Achr_37040).
meso-2,6-Diaminoheptanedioate <=> L-Lysine. meso-2,6-Diaminoheptanedioate <=> L-Lysine + CO2 (R00451, EC 4.1.1.20). Catalysed by diaminopimelate decarboxylase: Achr_32430, lysA (Achr_37030).
4-Hydroxy-3-methoxy-benzaldehyde <=> Vanillate. 4-Hydroxy-3-methoxy-benzaldehyde + NAD+ + H2O <=> Vanillate + NADH + H+ (R05699, EC 1.2.1.67). Catalysed by vanillin dehydrogenase: vdh (Achr_28500).
D-Fructose <=> D-Fructose 1-phosphate. Protein N(pi)-phospho-L-histidine + D-Fructose <=> Protein histidine + D-Fructose 1-phosphate (R03232, EC 2.7.1.202). Catalysed by fructose PTS system EIIBC or EIIC component: fruA (Achr_30290).
2-Carboxy-2,5-dihydro-5-oxofuran-2-acetate <=> 3-Carboxy-cis,cis-muconate (R03307, EC 5.5.1.2). Catalysed by 3-carboxy-cis,cis-muconate cycloisomerase: pcaB (Achr_12060).
2-Carboxy-2,5-dihydro-5-oxofuran-2-acetate <=> 2-Oxo-2,3-dihydrofuran-5-acetate. 2-Carboxy-2,5-dihydro-5-oxofuran-2-acetate <=> 2-Oxo-2,3-dihydrofuran-5-acetate + CO2 (R03470, EC 4.1.1.44). Catalysed by 4-carboxymuconolactone decarboxylase: pcaC (Achr_12080).
3-Hydroxy-3-(4-methylpent-3-en-1-yl)glutaryl-CoA <=> 7-Methyl-3-oxo-6-octenoyl-CoA. 3-Hydroxy-3-(4-methylpent-3-en-1-yl)glutaryl-CoA <=> 7-Methyl-3-oxo-6-octenoyl-CoA + Acetate (R08090, EC 4.1.3.4). Catalysed by hydroxymethylglutaryl-CoA lyase: Achr_2920.
7-Methyl-3-oxo-6-octenoyl-CoA <=> 5-Methylhex-4-enoyl-CoA + Acetyl-CoA. 7-Methyl-3-oxo-6-octenoyl-CoA + CoA <=> 5-Methylhex-4-enoyl-CoA + Acetyl-CoA (R08091, EC 2.3.1.16). Catalysed by acetyl-CoA acyltransferase: fadA.
(2E)-5-Methylhexa-2,4-dienoyl-CoA <=> 3-Hydroxy-5-methylhex-4-enoyl-CoA. (2E)-5-Methylhexa-2,4-dienoyl-CoA + H2O <=> 3-Hydroxy-5-methylhex-4-enoyl-CoA (R08093, EC 4.2.1.17). Catalysed by enoyl-CoA hydratase: Achr_20990, Achr_31480; 3-hydroxyacyl-CoA dehydrogenase / enoyl-CoA hydratase / 3-hydroxybutyryl-CoA epimerase / enoyl-CoA isomerase: Achr_26410, fadB.
3-Hydroxy-5-methylhex-4-enoyl-CoA <=> 5-Methyl-3-oxo-4-hexenoyl-CoA. 3-Hydroxy-5-methylhex-4-enoyl-CoA + NAD+ <=> 5-Methyl-3-oxo-4-hexenoyl-CoA + NADH + H+ (R08094, EC 1.1.1.35). Catalysed by 3-hydroxyacyl-CoA dehydrogenase / enoyl-CoA hydratase / 3-hydroxybutyryl-CoA epimerase / enoyl-CoA isomerase: Achr_26410, fadB.
5-Methyl-3-oxo-4-hexenoyl-CoA <=> 3-Methylcrotonyl-CoA. 5-Methyl-3-oxo-4-hexenoyl-CoA + CoA <=> 3-Methylcrotonyl-CoA + Acetyl-CoA (R08095, EC 2.3.1.16). Catalysed by acetyl-CoA acyltransferase: fadA.
O-Phospho-L-serine <=> 3-Phosphonooxypyruvate. O-Phospho-L-serine + 2-Oxoglutarate <=> 3-Phosphonooxypyruvate + L-Glutamate (R04173, EC 2.6.1.52). Catalysed by phosphoserine aminotransferase: serC (Achr_26970).
2,3,4,5-Tetrahydrodipicolinate <=> (2S,4S)-4-Hydroxy-2,3,4,5-tetrahydrodipicolinate. 2,3,4,5-Tetrahydrodipicolinate + NAD+ + H2O <=> (2S,4S)-4-Hydroxy-2,3,4,5-tetrahydrodipicolinate + NADH + H+ (R04198, EC 1.17.1.8). Catalysed by 4-hydroxy-tetrahydrodipicolinate reductase: dapB (Achr_7680).
2,3,4,5-Tetrahydrodipicolinate <=> (2S,4S)-4-Hydroxy-2,3,4,5-tetrahydrodipicolinate. 2,3,4,5-Tetrahydrodipicolinate + NADP+ + H2O <=> (2S,4S)-4-Hydroxy-2,3,4,5-tetrahydrodipicolinate + NADPH + H+ (R04199, EC 1.17.1.8). Catalysed by 4-hydroxy-tetrahydrodipicolinate reductase: dapB.
Protoanemonin <=> cis-Acetylacrylate. Protoanemonin + H2O <=> cis-Acetylacrylate (R05510, EC 3.1.1.45). Catalysed by carboxymethylenebutenolidase: Achr_14940.
2,3,4,5-Tetrahydrodipicolinate <=> N-Succinyl-2-L-amino-6-oxoheptanedioate. Succinyl-CoA + 2,3,4,5-Tetrahydrodipicolinate + H2O <=> CoA + N-Succinyl-2-L-amino-6-oxoheptanedioate (R04365, EC 2.3.1.117). Catalysed by 2,3,4,5-tetrahydropyridine-2,6-dicarboxylate N-succinyltransferase: dapD (Achr_11260).
N-Succinyl-LL-2,6-diaminoheptanedioate <=> N-Succinyl-2-L-amino-6-oxoheptanedioate. N-Succinyl-LL-2,6-diaminoheptanedioate + 2-Oxoglutarate <=> N-Succinyl-2-L-amino-6-oxoheptanedioate + L-Glutamate (R04475, EC 2.6.1.17). Catalysed by acetylornithine/N-succinyldiaminopimelate aminotransferase: Achr_36360; N-succinyldiaminopimelate aminotransferase: dapC (Achr_11340).
cis-4-Carboxymethylenebut-2-en-4-olide <=> 2-Maleylacetate. cis-4-Carboxymethylenebut-2-en-4-olide + H2O <=> 2-Maleylacetate (R03893, EC 3.1.1.45). Catalysed by carboxymethylenebutenolidase: Achr_14940.
3-Sulfocatechol <=> 2-Hydroxymuconate. 3-Sulfocatechol + Oxygen + H2O <=> 2-Hydroxymuconate + Sulfite (R07795, EC 1.13.11.2). Catalysed by catechol 2,3-dioxygenase: xylE.
Chloroacetic acid <=> Glycolate. Chloroacetic acid + H2O <=> Glycolate + Hydrochloric acid (R05287, EC 3.8.1.2). Catalysed by 2-haloacid dehalogenase: Achr_37730.
trans-3-Chloro-2-propene-1-ol <=> trans-3-Chloroallyl aldehyde. trans-3-Chloro-2-propene-1-ol + NAD+ <=> trans-3-Chloroallyl aldehyde + NADH + H+ (R05233, EC 1.1.1.1). Catalysed by S-(hydroxymethyl)glutathione dehydrogenase / alcohol dehydrogenase: Achr_11610; alcohol dehydrogenase, propanol-preferring: Achr_33250, Achr_490; alcohol dehydrogenase: Achr_33240.
cis-3-Chloro-2-propene-1-ol <=> cis-3-Chloroallyl aldehyde. cis-3-Chloro-2-propene-1-ol + NAD+ <=> cis-3-Chloroallyl aldehyde + NADH + H+ (R05234, EC 1.1.1.1). Catalysed by S-(hydroxymethyl)glutathione dehydrogenase / alcohol dehydrogenase: Achr_11610; alcohol dehydrogenase, propanol-preferring: Achr_33250, Achr_490; alcohol dehydrogenase: Achr_33240.
3-Vinylcatechol <=> 2-Hydroxy-6-oxoocta-2,4,7-trienoate. 3-Vinylcatechol + Oxygen <=> 2-Hydroxy-6-oxoocta-2,4,7-trienoate (R05404, EC 1.13.11.2). Catalysed by catechol 2,3-dioxygenase: xylE.
Benzoylacetyl-CoA <=> Benzoyl-CoA. Benzoylacetyl-CoA + CoA <=> Benzoyl-CoA + Acetyl-CoA (R05506, EC 2.3.1.16). Catalysed by acetyl-CoA acyltransferase: fadA.
3-(2,3-Dihydroxyphenyl)propanoate <=> 2-Hydroxy-6-oxonona-2,4-diene-1,9-dioate. 3-(2,3-Dihydroxyphenyl)propanoate + Oxygen <=> 2-Hydroxy-6-oxonona-2,4-diene-1,9-dioate (R04376, EC 1.13.11.16). Catalysed by 2,3-dihydroxyphenylpropionate 1,2-dioxygenase: mhpB.
4-Chlorocatechol <=> 5-Chloro-2-hydroxymuconic semialdehyde. 4-Chlorocatechol + Oxygen <=> 5-Chloro-2-hydroxymuconic semialdehyde (R05406, EC 1.13.11.2). Catalysed by catechol 2,3-dioxygenase: xylE.
cis-2-Chloro-4-carboxymethylenebut-2-en-1,4-olide <=> 2-Chloromaleylacetate. cis-2-Chloro-4-carboxymethylenebut-2-en-1,4-olide + H2O <=> 2-Chloromaleylacetate (R05511, EC 3.1.1.45). Catalysed by carboxymethylenebutenolidase: Achr_14940.
trans-4-Carboxymethylenebut-2-en-4-olide <=> 2-Maleylacetate. trans-4-Carboxymethylenebut-2-en-4-olide + H2O <=> 2-Maleylacetate (R06838, EC 3.1.1.45). Catalysed by carboxymethylenebutenolidase: Achr_14940.
Ferulate <=> Feruloyl-CoA. Ferulate + CoA + ATP <=> Feruloyl-CoA + Products of ATP breakdown (R05744, EC 6.2.1.34). Catalysed by trans-feruloyl-CoA synthase: fcs (Achr_28490).
2,5-Dichloro-carboxymethylenebut-2-en-4-olide <=> 2,5-Dichloro-4-oxohex-2-enedioate. 2,5-Dichloro-carboxymethylenebut-2-en-4-olide + H2O <=> 2,5-Dichloro-4-oxohex-2-enedioate (R06835, EC 3.1.1.45). Catalysed by carboxymethylenebutenolidase: Achr_14940.
1-Hydroxymethylnaphthalene <=> 1-Naphthaldehyde. 1-Hydroxymethylnaphthalene + NAD+ <=> 1-Naphthaldehyde + NADH + H+ (R06917, EC 1.1.1.1). Catalysed by S-(hydroxymethyl)glutathione dehydrogenase / alcohol dehydrogenase: Achr_11610; alcohol dehydrogenase, propanol-preferring: Achr_33250, Achr_490; alcohol dehydrogenase: Achr_33240.
(2-Naphthyl)methanol <=> 2-Naphthaldehyde. (2-Naphthyl)methanol + NAD+ <=> 2-Naphthaldehyde + NADH + H+ (R06927, EC 1.1.1.1). Catalysed by S-(hydroxymethyl)glutathione dehydrogenase / alcohol dehydrogenase: Achr_11610; alcohol dehydrogenase, propanol-preferring: Achr_33250, Achr_490; alcohol dehydrogenase: Achr_33240.
Trinitrotoluene <=> 4-Hydroxylamino-2,6-dinitrotoluene. Trinitrotoluene + 2 NADPH + 2 H+ <=> 4-Hydroxylamino-2,6-dinitrotoluene + 2 NADP+ + H2O (R08014, EC 1.-.-.-). Catalysed by nitroreductase / dihydropteridine reductase: Achr_19840; N-ethylmaleimide reductase: Achr_39660, Achr_5270.
2,4-Diamino-6-nitrotoluene <=> 2,4-Diamino-6-hydroxylaminotoluene (R08034, EC 1.12.99.6, 1.2.7.4). Catalysed by anaerobic carbon-monoxide dehydrogenase iron sulfur subunit: cooF; anaerobic carbon-monoxide dehydrogenase catalytic subunit: cooS; hydrogenase large subunit: hoxG (Achr_39200); hydrogenase small subunit: hoxK (Achr_39210).
Trinitrotoluene <=> 4-Hydroxylamino-2,6-dinitrotoluene. Trinitrotoluene + 2 NADH + 2 H+ <=> 4-Hydroxylamino-2,6-dinitrotoluene + 2 NAD+ + H2O (R08017, EC 1.-.-.-). Catalysed by nitroreductase / dihydropteridine reductase: Achr_19840; N-ethylmaleimide reductase: Achr_39660, Achr_5270.
Trinitrotoluene <=> 2-Hydroxylamino-4,6-dinitrotoluene. Trinitrotoluene + 2 NADH + 2 H+ <=> 2-Hydroxylamino-4,6-dinitrotoluene + 2 NAD+ + H2O (R08042, EC 1.-.-.-). Catalysed by nitroreductase / dihydropteridine reductase: Achr_19840; N-ethylmaleimide reductase: Achr_39660, Achr_5270.
2-Fluorobenzoate <=> 2-Fluorocyclohexadiene-cis,cis-1,2-diol-1-carboxylate. 2-Fluorobenzoate + NADH + H+ + Oxygen <=> 2-Fluorocyclohexadiene-cis,cis-1,2-diol-1-carboxylate + NAD+ (R08100, EC 1.14.12.10). Catalysed by benzoate/toluate 1,2-dioxygenase subunit alpha: benA; benzoate/toluate 1,2-dioxygenase subunit beta: benB; benzoate/toluate 1,2-dioxygenase reductase component: benC.
2-Fluorobenzoate <=> 6-Fluorocyclohexadiene-cis,cis-1,2-diol-1-carboxylate. 2-Fluorobenzoate + NADH + H+ + Oxygen <=> 6-Fluorocyclohexadiene-cis,cis-1,2-diol-1-carboxylate + NAD+ (R08101, EC 1.14.12.10). Catalysed by benzoate/toluate 1,2-dioxygenase subunit alpha: benA; benzoate/toluate 1,2-dioxygenase subunit beta: benB; benzoate/toluate 1,2-dioxygenase reductase component: benC.
5-Fluoromuconolactone <=> 2-Maleylacetate. 5-Fluoromuconolactone + H2O <=> 2-Maleylacetate + Hydrofluoric acid (R08120, EC 3.1.1.45). Catalysed by carboxymethylenebutenolidase: Achr_14940.
4-Fluoromuconolactone <=> 2-Maleylacetate. 4-Fluoromuconolactone + H2O <=> 2-Maleylacetate + Hydrofluoric acid (R08121, EC 3.1.1.45). Catalysed by carboxymethylenebutenolidase: Achr_14940.
3-Fluorobenzoate <=> 3-Fluorocyclohexadiene-cis,cis-1,2-diol-1-carboxylate. 3-Fluorobenzoate + NADH + Oxygen + H+ <=> 3-Fluorocyclohexadiene-cis,cis-1,2-diol-1-carboxylate + NAD+ (R08108, EC 1.14.12.10). Catalysed by benzoate/toluate 1,2-dioxygenase subunit alpha: benA; benzoate/toluate 1,2-dioxygenase subunit beta: benB; benzoate/toluate 1,2-dioxygenase reductase component: benC.
3-Fluorocyclohexadiene-cis,cis-1,2-diol-1-carboxylate <=> 3-Fluorocatechol. 3-Fluorocyclohexadiene-cis,cis-1,2-diol-1-carboxylate + NAD+ <=> 3-Fluorocatechol + NADH + CO2 + H+ (R08111, EC 1.3.1.25). Catalysed by dihydroxycyclohexadiene carboxylate dehydrogenase: benD.
3-Fluorobenzoate <=> 5-Fluorocyclohexadiene-cis,cis-1,2-diol-1-carboxylate. 3-Fluorobenzoate + NADH + H+ + Oxygen <=> 5-Fluorocyclohexadiene-cis,cis-1,2-diol-1-carboxylate + NAD+ (R08109, EC 1.14.12.10). Catalysed by benzoate/toluate 1,2-dioxygenase subunit alpha: benA; benzoate/toluate 1,2-dioxygenase subunit beta: benB; benzoate/toluate 1,2-dioxygenase reductase component: benC.
5-Fluorocyclohexadiene-cis,cis-1,2-diol-1-carboxylate <=> 4-Fluorocatechol. 5-Fluorocyclohexadiene-cis,cis-1,2-diol-1-carboxylate + NAD+ <=> 4-Fluorocatechol + NADH + CO2 + H+ (R08112, EC 1.3.1.25). Catalysed by dihydroxycyclohexadiene carboxylate dehydrogenase: benD.
4-Fluorobenzoate <=> 4-Fluorocyclohexadiene-cis,cis-1,2-diol-1-carboxylate. 4-Fluorobenzoate + NADH + H+ + Oxygen <=> 4-Fluorocyclohexadiene-cis,cis-1,2-diol-1-carboxylate + NAD+ (R08110, EC 1.14.12.10). Catalysed by benzoate/toluate 1,2-dioxygenase subunit alpha: benA; benzoate/toluate 1,2-dioxygenase subunit beta: benB; benzoate/toluate 1,2-dioxygenase reductase component: benC.
4-Fluorocyclohexadiene-cis,cis-1,2-diol-1-carboxylate <=> 4-Fluorocatechol. 4-Fluorocyclohexadiene-cis,cis-1,2-diol-1-carboxylate + NAD+ <=> 4-Fluorocatechol + NADH + CO2 + H+ (R08113, EC 1.3.1.25). Catalysed by dihydroxycyclohexadiene carboxylate dehydrogenase: benD.
L-Fucose <=> L-Fucono-1,5-lactone. L-Fucose + NAD+ <=> L-Fucono-1,5-lactone + NADH + H+ (R08926, EC 1.1.1.122). Catalysed by D-threo-aldose 1-dehydrogenase: Achr_14650.
2,3,5-Trichlorodienelactone <=> 2,3,5-Trichloromaleylacetate. 2,3,5-Trichlorodienelactone + H2O <=> 2,3,5-Trichloromaleylacetate (R09136, EC 3.1.1.45). Catalysed by carboxymethylenebutenolidase: Achr_14940.
3-Chloro-2-methyldienelactone <=> 3-Chloro-2-methylmaleylacetate. 3-Chloro-2-methyldienelactone + H2O <=> 3-Chloro-2-methylmaleylacetate (R09220, EC 3.1.1.45). Catalysed by carboxymethylenebutenolidase: Achr_14940.
2-Chloro-5-methyl-cis-dienelactone <=> 2-Chloro-5-methylmaleylacetate. 2-Chloro-5-methyl-cis-dienelactone + H2O <=> 2-Chloro-5-methylmaleylacetate (R09222, EC 3.1.1.45). Catalysed by carboxymethylenebutenolidase: Achr_14940.
Gallate <=> 1,2,3-Trihydroxybenzene. Gallate <=> 1,2,3-Trihydroxybenzene + CO2 (R03247, EC 4.1.1.59). Catalysed by gallate decarboxylase subunit C: Achr_18780.
Ethanol <=> Acetaldehyde. Ethanol + Ubiquinone <=> Acetaldehyde + Ubiquinol (R09479, EC 1.1.5.5). Catalysed by alcohol dehydrogenase (quinone), cytochrome c subunit: gadh2.
1-Keto-D-chiro-inositol <=> 2,4,6/3,5-Pentahydroxycyclohexanone (R09952, EC 5.3.99.11). Catalysed by 2-keto-myo-inositol isomerase: Achr_2650, Achr_2660.
scyllo-Inositol <=> 2,4,6/3,5-Pentahydroxycyclohexanone. scyllo-Inositol + NADP+ <=> 2,4,6/3,5-Pentahydroxycyclohexanone + NADPH + H+ (R09954, EC 1.1.1.371). Catalysed by scyllo-inositol 2-dehydrogenase (NADP+): Achr_35390.
Methanesulfonic acid <=> Sulfite. Methanesulfonic acid + Reduced FMN + Oxygen <=> FMN + Sulfite + H2O + Formaldehyde (R10206, EC 1.14.14.34, 1.14.14.5). Catalysed by FMN reductase: ssuE (Achr_25540); alkanesulfonate monooxygenase: Achr_17180, ssuD (Achr_25520).
3,24-Dioxocholest-4-en-26-oyl-CoA <=> 3-Oxochol-4-en-24-oyl-CoA. 3,24-Dioxocholest-4-en-26-oyl-CoA + CoA <=> 3-Oxochol-4-en-24-oyl-CoA + Propanoyl-CoA (R13467, EC 2.3.1.16). Catalysed by acetyl-CoA acyltransferase: fadA.
3,22-Dioxochol-4-en-24-oyl-CoA <=> 3-Oxopregnene-20-carboxyl-CoA. 3,22-Dioxochol-4-en-24-oyl-CoA + CoA <=> 3-Oxopregnene-20-carboxyl-CoA + Acetyl-CoA (R13471, EC 2.3.1.16). Catalysed by acetyl-CoA acyltransferase: fadA.
3-[(3aS,4S,5R,7aS)-5-Hydroxy-7a-methyl-1-oxooctahydro-1H-inden-4-yl]-3-oxopropanoyl-CoA <=> (3aS,4S,5R,7aS)-5-Hydroxy-7a-methyl-1-oxooctahydro-1H-indene-4-carboxyl-CoA + Acetyl-CoA. 3-[(3aS,4S,5R,7aS)-5-Hydroxy-7a-methyl-1-oxooctahydro-1H-inden-4-yl]-3-oxopropanoyl-CoA + CoA <=> (3aS,4S,5R,7aS)-5-Hydroxy-7a-methyl-1-oxooctahydro-1H-indene-4-carboxyl-CoA + Acetyl-CoA (R13479, EC 2.3.1.16). Catalysed by acetyl-CoA acyltransferase: fadA.
9-Carboxy-6-methyl-3,7-dioxononanoyl-CoA <=> 7-Carboxy-4-methyl-5-oxoheptanoyl-CoA. 9-Carboxy-6-methyl-3,7-dioxononanoyl-CoA + CoA <=> 7-Carboxy-4-methyl-5-oxoheptanoyl-CoA + Acetyl-CoA (R13483, EC 2.3.1.16). Catalysed by acetyl-CoA acyltransferase: fadA.

Other genes on the map:
fdx (Achr_10100): Ferredoxin, 2Fe-2S type, ISC system [K04755]
ech (Achr_28510): p-hydroxycinnamoyl CoA hydratase/lyase [K18383; EC 4.1.2.61]

Modules complete in this genome:
Pentose phosphate pathway, non-oxidative phase, fructose-6P => ribose-5P (M00007)
Entner-Doudoroff pathway, glucose-6P => glyceraldehyde-3P + pyruvate (M00008)
Assimilatory sulfate reduction, sulfate => H2S (M00176)
Assimilatory nitrate reduction, nitrate => ammonia (M00531)
Benzoate degradation, benzoate => catechol / methylbenzoate => methylcatechol (M00551)
Catechol meta-cleavage, catechol => acetyl-CoA / 4-methylcatechol => propanoyl-CoA (M00569)
Phosphate acetyltransferase-acetate kinase pathway, acetyl-CoA => acetate (M00579)
CAM (Crassulacean acid metabolism), dark (M00168)
CAM (Crassulacean acid metabolism), light (M00169)
Nitrogen fixation, nitrogen => ammonia (M00175)
Methylcitrate cycle (M00982)

Related pathways:
Glycolysis / Gluconeogenesis; Citrate cycle (TCA cycle); Pentose phosphate pathway; Fructose and mannose metabolism; Ascorbate and aldarate metabolism; Purine metabolism; Glycine, serine and threonine metabolism; Lysine biosynthesis; Lysine degradation; Tyrosine metabolism; Phenylalanine metabolism; Chlorocyclohexane and chlorobenzene degradation; Benzoate degradation; Fluorobenzoate degradation; Inositol phosphate metabolism; Pyruvate metabolism; Dioxin degradation; Xylene degradation; Toluene degradation; Chloroalkane and chloroalkene degradation; Naphthalene degradation; Aminobenzoate degradation; Glyoxylate and dicarboxylate metabolism; Nitrotoluene degradation; Styrene degradation; Methane metabolism; Vitamin B6 metabolism; Nicotinate and nicotinamide metabolism; Pinene, camphor and geraniol degradation; Nitrogen metabolism; Sulfur metabolism; Caprolactam degradation; Steroid degradation
